One subsystem of 227945.7 (emmamglass/ProbioticsAndWomensHealth), a genome-scale metabolic model of Lactobacillus ultunensis: 8 reactions and 12 genes.
The model file names no subsystems; reactions are grouped by the subsystem or pathway that their identifiers have in BiGG, VMH, KEGG or MetaCyc, so a group may be only a fragment of its pathway.
Gene identifiers with a prefix, such as fhw:RN87_07930, appear to be sequence matches in KEGG and can belong to other species.

1. Glyoxalase Ii, EC 3.1.2.6
   (R)-S-Lactoylglutathione + H2O <-> GSH + H+ + D-Lactate  (cytosol)
   Genes: fhw:RN87_07930 or pyc:TQ32_06385 or sxy:BE24_05065 or rti:DC20_01545

2. D-Lactate Dehydrogenase, EC 1.1.1.28
   D-Lactate + NAD <-> NADH + Pyruvate + H+  (cytosol)
   Genes: lam:LA2_00300

3. ATP:pyruvate, water phosphotransferase, EC 2.7.9.2
   H2O + ATP + Pyruvate -> Phosphate + AMP + Phosphoenolpyruvate + 3 H+  (cytosol)
   Genes: lke:WANG_0455

4. Phosphoenolpyruvate Carboxylase, EC 4.1.1.31
   H2O + CO2 + Phosphoenolpyruvate <-> Phosphate + Oxaloacetate + H+  (cytosol)
   Genes: lcr:LCRIS_01981

5. NTP:pyruvate O2-phosphotransferase, EC 2.7.1.40
   NTP + Pyruvate <-> NDP + Phosphoenolpyruvate + H+  (cytosol)
   Genes: lam:LA2_04990

6. Pyruvate:oxygen 2-oxidoreductase (phosphorylating), EC 1.2.3.3
   O2 + Phosphate + Pyruvate + H+ -> H2O2 + Acetylphosphate + CO2  (cytosol)
   Genes: lay:LAB52_09655

7. Acylphosphatase, EC 3.6.1.7
   H2O + Acetylphosphate -> Phosphate + Acetate + H+  (cytosol)
   Genes: lac:LBA1522

8. Pyruvate Formate Lyase, EC 2.3.1.54
   CoA + Pyruvate <-> Acetyl-CoA + Formate  (cytosol)
   Genes: egv:EGCR1_02370 or lbt:AYR52_00595

Subsystem: Pyruvate metabolism